A KEGG organism pathway
Organism: Vreelandella venusta Y2 (Prokaryotes > Bacteria > other Gammaproteobacteria > Vreelandella)
The steps and any description are KEGG's general ones. This genome's genes are matched to them by orthology.
Only part of this genome's gene assignments is listed here.

[Reactions]
UDP-N-acetyl-alpha-D-glucosamine => UDP-N-acetyl-3-(1-carboxyvinyl)-D-glucosamine. Phosphoenolpyruvate + UDP-N-acetyl-alpha-D-glucosamine <=> UDP-N-acetyl-3-(1-carboxyvinyl)-D-glucosamine + Orthophosphate (R00660, EC 2.5.1.7). Catalysed by UDP-N-acetylglucosamine 1-carboxyvinyltransferase: murA (CLM76_16995).
UDP-N-acetyl-3-(1-carboxyvinyl)-D-glucosamine => UDP-N-acetylmuramate. UDP-N-acetylmuramate + NAD+ <=> UDP-N-acetyl-3-(1-carboxyvinyl)-D-glucosamine + NADH + H+ (R03191, EC 1.3.1.98). Catalysed by UDP-N-acetylmuramate dehydrogenase: CLM76_16740.
UDP-N-acetylmuramate => UDP-N-acetylmuramoyl-L-alanine. ATP + UDP-N-acetylmuramate + L-Alanine <=> ADP + Orthophosphate + UDP-N-acetylmuramoyl-L-alanine (R03193, EC 6.3.2.8). Catalysed by UDP-N-acetylmuramate--alanine ligase: CLM76_16850.
UDP-N-acetylmuramoyl-L-alanine => UDP-N-acetylmuramoyl-L-alanyl-D-glutamate. ATP + UDP-N-acetylmuramoyl-L-alanine + D-Glutamate <=> ADP + Orthophosphate + UDP-N-acetylmuramoyl-L-alanyl-D-glutamate (R02783, EC 6.3.2.9). Catalysed by UDP-N-acetylmuramoylalanine--D-glutamate ligase: CLM76_16865.
UDP-N-acetylmuramoyl-L-alanyl-gamma-D-glutamyl-L-lysine + D-Alanyl-D-alanine => UDPMurNAc(oyl-L-Ala-D-gamma-Glu-L-Lys-D-Ala-D-Ala). ATP + UDP-N-acetylmuramoyl-L-alanyl-gamma-D-glutamyl-L-lysine + D-Alanyl-D-alanine <=> ADP + Orthophosphate + UDPMurNAc(oyl-L-Ala-D-gamma-Glu-L-Lys-D-Ala-D-Ala) (R04573, EC 6.3.2.10). Catalysed by UDP-N-acetylmuramoyl-tripeptide--D-alanyl-D-alanine ligase: CLM76_16875.
UDPMurNAc(oyl-L-Ala-D-gamma-Glu-L-Lys-D-Ala-D-Ala) + di-trans,poly-cis-Undecaprenyl phosphate => MurAc(oyl-L-Ala-D-gamma-Glu-L-Lys-D-Ala-D-Ala)-diphospho-undecaprenol. UDPMurNAc(oyl-L-Ala-D-gamma-Glu-L-Lys-D-Ala-D-Ala) + di-trans,poly-cis-Undecaprenyl phosphate <=> UMP + MurAc(oyl-L-Ala-D-gamma-Glu-L-Lys-D-Ala-D-Ala)-diphospho-undecaprenol (R05629, EC 2.7.8.13). Catalysed by phospho-N-acetylmuramoyl-pentapeptide-transferase: CLM76_16870.
MurAc(oyl-L-Ala-D-gamma-Glu-L-Lys-D-Ala-D-Ala)-diphospho-undecaprenol => Undecaprenyl-diphospho-N-acetylmuramoyl-(N-acetylglucosamine)-L-alanyl-gamma-D-glutamyl-L-lysyl-D-alanyl-D-alanine. MurAc(oyl-L-Ala-D-gamma-Glu-L-Lys-D-Ala-D-Ala)-diphospho-undecaprenol + UDP-N-acetyl-alpha-D-glucosamine <=> Undecaprenyl-diphospho-N-acetylmuramoyl-(N-acetylglucosamine)-L-alanyl-gamma-D-glutamyl-L-lysyl-D-alanyl-D-alanine + UDP (R05662, EC 2.4.1.227). Catalysed by UDP-N-acetylglucosamine--N-acetylmuramyl-(pentapeptide) pyrophosphoryl-undecaprenol N-acetylglucosamine transferase: murG (CLM76_16855).
UDP-N-acetylmuramoyl-L-alanyl-D-glutamate => UDP-N-acetylmuramoyl-L-alanyl-gamma-D-glutamyl-meso-2,6-diaminopimelate. ATP + UDP-N-acetylmuramoyl-L-alanyl-D-glutamate + meso-2,6-Diaminoheptanedioate <=> ADP + Orthophosphate + UDP-N-acetylmuramoyl-L-alanyl-gamma-D-glutamyl-meso-2,6-diaminopimelate (R02788, EC 6.3.2.13). Catalysed by UDP-N-acetylmuramoyl-L-alanyl-D-glutamate--2,6-diaminopimelate ligase: CLM76_16880.
UDP-N-acetylmuramoyl-L-alanyl-gamma-D-glutamyl-meso-2,6-diaminopimelate + D-Alanyl-D-alanine => UDP-N-acetylmuramoyl-L-alanyl-D-glutamyl-6-carboxy-L-lysyl-D-alanyl-D-alanine. ATP + UDP-N-acetylmuramoyl-L-alanyl-gamma-D-glutamyl-meso-2,6-diaminopimelate + D-Alanyl-D-alanine <=> ADP + Orthophosphate + UDP-N-acetylmuramoyl-L-alanyl-D-glutamyl-6-carboxy-L-lysyl-D-alanyl-D-alanine (R04617, EC 6.3.2.10). Catalysed by UDP-N-acetylmuramoyl-tripeptide--D-alanyl-D-alanine ligase: CLM76_16875.
UDP-N-acetylmuramoyl-L-alanyl-D-glutamyl-6-carboxy-L-lysyl-D-alanyl-D-alanine + di-trans,poly-cis-Undecaprenyl phosphate => Undecaprenyl-diphospho-N-acetylmuramoyl-L-alanyl-D-glutamyl-meso-2,6-diaminopimeloyl-D-alanyl-D-alanine. UDP-N-acetylmuramoyl-L-alanyl-D-glutamyl-6-carboxy-L-lysyl-D-alanyl-D-alanine + di-trans,poly-cis-Undecaprenyl phosphate <=> UMP + Undecaprenyl-diphospho-N-acetylmuramoyl-L-alanyl-D-glutamyl-meso-2,6-diaminopimeloyl-D-alanyl-D-alanine (R05630, EC 2.7.8.13). Catalysed by phospho-N-acetylmuramoyl-pentapeptide-transferase: CLM76_16870.
Undecaprenyl-diphospho-N-acetylmuramoyl-L-alanyl-D-glutamyl-meso-2,6-diaminopimeloyl-D-alanyl-D-alanine => Undecaprenyl-diphospho-N-acetylmuramoyl-(N-acetylglucosamine)-L-alanyl-D-glutamyl-meso-2,6-diaminopimeloyl-D-alanyl-D-alanine. Undecaprenyl-diphospho-N-acetylmuramoyl-L-alanyl-D-glutamyl-meso-2,6-diaminopimeloyl-D-alanyl-D-alanine + UDP-N-acetyl-alpha-D-glucosamine <=> Undecaprenyl-diphospho-N-acetylmuramoyl-(N-acetylglucosamine)-L-alanyl-D-glutamyl-meso-2,6-diaminopimeloyl-D-alanyl-D-alanine + UDP (R05032, EC 2.4.1.227). Catalysed by UDP-N-acetylglucosamine--N-acetylmuramyl-(pentapeptide) pyrophosphoryl-undecaprenol N-acetylglucosamine transferase: murG.
UDP-N-acetyl-3-(1-carboxyvinyl)-D-glucosamine => UDP-N-acetylmuramate. UDP-N-acetylmuramate + NADP+ <=> UDP-N-acetyl-3-(1-carboxyvinyl)-D-glucosamine + NADPH + H+ (R03192, EC 1.3.1.98). Catalysed by UDP-N-acetylmuramate dehydrogenase: CLM76_16740.
D-Alanine <=> D-Alanyl-D-alanine. ATP + 2 D-Alanine <=> ADP + Orthophosphate + D-Alanyl-D-alanine (R01150, EC 6.3.2.4). Catalysed by D-alanine-D-alanine ligase: CLM76_16845.
trans,trans-Farnesyl diphosphate => di-trans,poly-cis-Undecaprenyl diphosphate. trans,trans-Farnesyl diphosphate + 8 Isopentenyl diphosphate <=> di-trans,poly-cis-Undecaprenyl diphosphate + 8 Diphosphate (R06447, EC 2.5.1.31). Catalysed by undecaprenyl diphosphate synthase: uppS (CLM76_08515).
di-trans,poly-cis-Undecaprenyl diphosphate => di-trans,poly-cis-Undecaprenyl phosphate. di-trans,poly-cis-Undecaprenyl diphosphate + H2O <=> di-trans,poly-cis-Undecaprenyl phosphate + Orthophosphate (R05627, EC 3.6.1.27). Catalysed by undecaprenyl-diphosphatase: CLM76_05595; undecaprenyl-diphosphatase: CLM76_04065.

[Other genes on the map]
CLM76_16885: penicillin-binding protein 2 [K03587; EC 3.4.16.4]
ftsW (CLM76_16860): putative lipid II flippase FtsW [K03588; EC 2.4.99.28]
CLM76_01395: monofunctional biosynthetic peptidoglycan transglycosylase [K03814; EC 2.4.99.28]
CLM76_09840: penicillin-binding protein [K05366; EC 2.4.99.28, 3.4.16.4]
mrdA (CLM76_13900): penicillin-binding protein 2 [K05515; EC 3.4.16.4]
CLM76_13905: rod shape-determining protein RodA [K05837; EC 2.4.99.28]
CLM76_04305: D-alanyl-D-alanine carboxypeptidase [K07258; EC 3.4.16.4]
CLM76_13920: D-alanyl-D-alanine carboxypeptidase [K07258; EC 3.4.16.4]
dacB (CLM76_02655): D-alanyl-D-alanine carboxypeptidase/D-alanyl-D-alanine-endopeptidase [K07259; EC 3.4.16.4, 3.4.21.-]

This pathway is Peptidoglycan biosynthesis - Vreelandella venusta Y2.
KEGG pathway hhh00550
Class: Metabolism > Glycan biosynthesis and metabolism
